Cardiolipin Biosynthesis CL(20:4(5Z,8Z,11Z,14Z)/16:0/20:2(11Z,14Z)/18:2(9Z,12Z)) (SMP0233559)

Organism: Homo sapiens
Category: Metabolite Pathway / Metabolic

Summary
Cardiolipin (CL) is an important component of the inner mitochondrial membrane where it constitutes about 20% of the total lipid composition. It is essential for the optimal function of numerous enzymes that are involved in mitochondrial energy metabolism (Wikipedia). Cardiolipin biosynthesis occurs mainly in the mitochondria, but there also exists an alternative synthesis route for CDP-diacylglycerol that takes place in the endoplasmic reticulum. This second route may supplement this pathway. All membrane-localized enzymes are coloured dark green in the image. First, dihydroxyacetone phosphate (or glycerone phosphate) from glycolysis is used by the cytosolic enzyme glycerol-3-phosphate dehydrogenase [NAD(+)] to synthesize sn-glycerol 3-phosphate. Second, the mitochondrial outer membrane enzyme glycerol-3-phosphate acyltransferase esterifies an acyl-group to the sn-1 position of sn-glycerol 3-phosphate to form 1-acyl-sn-glycerol 3-phosphate (lysophosphatidic acid or LPA). Third, the enzyme 1-acyl-sn-glycerol-3-phosphate acyltransferase converts LPA into phosphatidic acid (PA or 1,2-diacyl-sn-glycerol 3-phosphate) by esterifying an acyl-group to the sn-2 position of the glycerol backbone. PA is then transferred to the inner mitochondrial membrane to continue cardiolipin synthesis. Fourth, magnesium-dependent phosphatidate cytidylyltransferase catalyzes the conversion of PA into CDP-diacylglycerol. Fifth, CDP-diacylglycerol--glycerol-3-phosphate 3-phosphatidyltransferase synthesizes phosphatidylglycerophosphate (PGP). Sixth, phosphatidylglycerophosphatase and protein-tyrosine phosphatase dephosphorylates PGP to form phosphatidylglycerol (PG). Last, cardiolipin synthase catalyzes the synthesis of cardiolipin by transferring a phosphatidyl group from a second CDP-diacylglycerol to PG. It requires a divalent metal cation cofactor.

Reactions among these elements
1. Cytidine triphosphate + PA(20:4(5Z,8Z,11Z,14Z)/16:0) => Pyrophosphate + CDP-DG(20:4(5Z,8Z,11Z,14Z)/16:0); catalysed by Phosphatidate cytidylyltransferase 2 (CDS2)
2. Dihydroxyacetone phosphate + NADH => Glycerol 3-phosphate + NAD; catalysed by Glycerol-3-phosphate dehydrogenase [NAD(+)], cytoplasmic (GPD1)
3. CDP-DG(20:4(5Z,8Z,11Z,14Z)/16:0) + Glycerol 3-phosphate => PGP(20:4(5Z,8Z,11Z,14Z)/16:0) + Cytidine monophosphate; catalysed by CDP-diacylglycerol--glycerol-3-phosphate 3-phosphatidyltransferase, mitochondrial (PGS1)
4. Arachidonyl-CoA + Glycerol 3-phosphate => Coenzyme A + LysoPA(20:4(5Z,8Z,11Z,14Z)/0:0); catalysed by Glycerol-3-phosphate acyltransferase (GPAM)

Proteins
Glycerol-3-phosphate dehydrogenase [NAD(+)], cytoplasmic (GPD1, P21695); 1-Acyl-sn-glycerol-3-phosphate acyltransferase epsilon (AGPAT5, Q9NUQ2); Phosphatidate cytidylyltransferase 2 (CDS2, O95674); CDP-diacylglycerol--glycerol-3-phosphate 3-phosphatidyltransferase, mitochondrial (PGS1, Q32NB8); Phosphatidylglycerophosphatase and protein-tyrosine phosphatase 1 (PTPMT1, Q8WUK0); Cardiolipin synthase (CRLS1, Q9UJA2); Glycerol-3-phosphate acyltransferase

Genes in the diagram
GPAM

Metabolites
Arachidonyl-CoA; CDP-DG(20:2(11Z,14Z)/18:2(9Z,12Z)); CDP-DG(20:4(5Z,8Z,11Z,14Z)/16:0); Coenzyme A; Cytidine monophosphate; Cytidine triphosphate; Dihydroxyacetone phosphate; Glycerol 3-phosphate; Hydrogen Ion; LysoPA(20:4(5Z,8Z,11Z,14Z)/0:0); NAD; NADH; PA(20:4(5Z,8Z,11Z,14Z)/16:0); PG(16:0/16:0); PGP(20:4(5Z,8Z,11Z,14Z)/16:0); Phosphate; Pyrophosphate; Water

References
PMID 16678169, PMID 21173190, PMID 22409430, PMID 18238778, PMID 16460752, PMID 24549054, PMID 7772607, PMID 14702039, PMID 17974005